Path2Models BMID000000140373: Synthesis and degradation of ketone bodies
Organism: Thermoplasma acidophilum (strain ATCC 25905 / DSM 1728 / JCM 9062 / NBRC 15155 / AMRC-C165)
2 reactions and 6 genes.
The model assigns no subsystems; reactions are grouped by the KEGG pathway of their KEGG reaction, so a group may be only a fragment of its pathway. Arrows are two-way because the pipeline did not curate directions.

- H(+) + CoA + (3S)-3-hydroxy-3-methylglutaryl-CoA(5-) <=> acetoacetyl-CoA(4-) + H2O + acetyl-CoA(4-) in the intracellular. acetyl-CoA:acetoacetyl-CoA C-acetyltransferase (thioester-hydrolysing, carboxymethyl-forming) (EC 2.3.3.10, 4.1.3.5), encoded by Ta1455.
- CoA + acetoacetyl-CoA(4-) <=> 2 acetyl-CoA(4-) in the intracellular. Acetyl-CoA:acetyl-CoA C-acetyltransferase (EC 2.3.1.16, 2.3.1.9), encoded by Ta0030 or Ta0296 or Ta0351 or Ta0582 or Ta1456.

Genes: Ta0030, Ta0296, Ta0351, Ta0582, Ta1456, Ta1455